One subsystem of m9-EX_T4hcinnm_e:4.04Context_Model (extrevaro/e-merlin), a genome-scale metabolic model of Pseudomonas putida KT2440: 17 reactions and 16 genes.
The model file names no subsystems; reactions are grouped by the subsystem or pathway that their identifiers have in BiGG, VMH, KEGG or MetaCyc, so a group may be only a fragment of its pathway.

1. Feruloyl coenzyme A synthetase  AMP forming, EC 6.2.1.12
   3,4-Dihydroxy-trans-cinnamate + ATP C10H12N5O13P3 + CoA -> AMP C10H12N5O7P + Caffeoyl-CoA + Diphosphate  (cytosol)
   Genes: PP_3356

2. Enoyl CoA hydratasealdolase
   Caffeoyl-CoA + H2O -> 3,4-dihydroxybenzaldehyde + Acetyl-CoA  (cytosol)
   Genes: PP_3358

3. Vanillin NAD oxidoreductase  34dhbald
   3,4-dihydroxybenzaldehyde + H2O + NAD+ -> 3,4-Dihydroxybenzoate + 2 H+ + NADH  (cytosol)
   Genes: PP_3357

4. Protocatechuate 3 4 dioxygenase, EC 1.13.11.3
   3,4-Dihydroxybenzoate + O2 -> Cis,cis-Butadiene-1,2,4-tricarboxylate + 2 H+  (cytosol)
   Genes: PP_4655 and PP_4656

5. 3 carboxy cis cis muconate cycloisomerase, EC 5.5.1.2
   Cis,cis-Butadiene-1,2,4-tricarboxylate + H+ -> 4-Carboxymuconolactone  (cytosol)
   Genes: PP_1379

6. 4-CARBOXYMUCONOLACTONE-DECARBOXYLASE-RXN, EC 4.1.1.44
   4-Carboxymuconolactone + H+ -> 5-Oxo-4,5-dihydrofuran-2-acetate + CO2  (cytosol)
   Genes: PP_1381 or PP_3648

7. 3-oxoadipate enol-lactone hydrolase, EC 3.1.1.24
   5-Oxo-4,5-dihydrofuran-2-acetate + H2O -> 3-Oxoadipate + H+  (cytosol)
   Genes: PP_1380

8. 3-oxoadipate CoA-transferase, EC 2.8.3.6
   3-Oxoadipate + Succinyl-CoA -> 3-Oxoadipyl-CoA + Succinate  (cytosol)
   Genes: PP_3951 and PP_3952

9. Dehydroshikimate dehydratase, EC 4.2.1.118
   3-Dehydroshikimate -> 3,4-Dihydroxybenzoate + H2O  (cytosol)
   Genes: PP_2554

10. Coniferyl aldehyde dehydrogenase, EC 1.2.1.68
   Coniferyl aldehyde + H2O + NAD+ -> Ferulate + 2 H+ + NADH  (cytosol)
   Genes: PP_5120

11. Feruloyl coenzyme A synthetase  AMP forming, EC 6.2.1.12, 6.2.1.34
   ATP C10H12N5O13P3 + CoA + Ferulate -> AMP C10H12N5O7P + Feruloyl-CoA + Diphosphate  (cytosol)
   Genes: PP_3356

12. Enoyl coa hydratasealdolase, EC 4.1.2.41
   Feruloyl-CoA + H2O -> Acetyl-CoA + Vanillin  (cytosol)
   Genes: PP_3358

13. VanillinNAD oxidoreductase, EC 1.2.1.67
   H2O + NAD+ + Vanillin -> 2 H+ + NADH + Vanillate  (cytosol)
   Genes: PP_3357

14. Vanillateoxygen oxidoreductase  demethylating, EC 1.14.13.82
   H+ + NADH + O2 + Vanillate -> 3,4-Dihydroxybenzoate + Formaldehyde + H2O + NAD+  (cytosol)
   Genes: PP_3736 and PP_3737

15. 4-Coumarate:Coa Ligase (AMP-Forming), EC 6.2.1.12
   Trans 4 Hydroxycinnamate C9H7O3 + ATP C10H12N5O13P3 + CoA -> AMP C10H12N5O7P + P coumaroyl CoA C30H38N7O18P3S1 + Diphosphate  (cytosol)
   Genes: PP_3356

16. Enoyl CoA hydratasealdolase
   P coumaroyl CoA C30H38N7O18P3S1 + H2O -> 4-Hydroxybenzaldehyde + Acetyl-CoA  (cytosol)
   Genes: PP_3358

17. 4 hydroxybenzoate NADPHoxygen oxidoreductase  3 hydroxylating, EC 1.14.13.2, 1.14.13.33
   4-Hydroxybenzoate + H+ + NADPH + O2 -> 3,4-Dihydroxybenzoate + H2O + NADP+  (cytosol)
   Genes: PP_3537

Genes: PP_3358, PP_3356, PP_2554, PP_1379, PP_1380, PP_4655, PP_4656, PP_3357, PP_3736, PP_3737, PP_5120, PP_3951, PP_3952, PP_1381, PP_3648, PP_3537

Subsystem: Aromatic Compounds Degradation, B Ketoadipate pathway